Penicillin and cephalosporin biosynthesis in Shewanella baltica (strain OS195)
Subsystem of Path2Models BMID000000140856, a genome-scale metabolic model of Shewanella baltica (strain OS195). It holds 2 reactions and 3 genes.
The model assigns no subsystems; reactions are grouped by the KEGG pathway of their KEGG reaction, so a group may be only a fragment of its pathway. Arrows are two-way because the pipeline did not curate directions.

1. Penicillin hydrolase, EC 3.5.2.6
   H2O + penicillin <=> penicilloic acid  (intracellular)
   Genes: Sbal195_0845 or Sbal195_2383

2. R04872, EC 1.21.3.1
   isopenicillin N(1-) + 2 H2O <=> N-[(5S)-5-ammonio-5-carboxylatopentanoyl]-L-cysteinyl-D-valinate + dioxygen  (intracellular)
   Genes: Sbal195_1890